One subsystem of ecoli (brunosate21-a11y/Metabolic-Modeling-Workflow.), a genome-scale metabolic model of an organism or community that the file does not name: 16 reactions and 20 genes.
The model file names no subsystems; reactions are grouped by the subsystem or pathway that their identifiers have in BiGG, VMH, KEGG or MetaCyc, so a group may be only a fragment of its pathway.

- (R)-2,3-Dihydroxy-3-methylbutanoate → 3-Methyl-2-oxobutanoate + H2O in the cytosol. Dihydroxy-acid dehydratase (2,3-dihydroxy-3-methylbutanoate) (EC 4.2.1.9), encoded by YP_026248.1.
- 3-Methyl-2-oxobutanoate + Acetyl-CoA + H2O → 3-Carboxy-3-hydroxy-4-methylpentanoate + CoA + H+ in the cytosol. 2-isopropylmalate synthase (EC 2.3.3.13), encoded by NP_414616.1.
- 2-Isopropylmaleate + H2O ⇌ 3-Carboxy-3-hydroxy-4-methylpentanoate in the cytosol. 2-isopropylmalate hydratase (EC 4.2.1.33), encoded by NP_414614.1 or (NP_414613.1 and NP_414614.1).
- 2-Oxoglutarate + L-Valine ⇌ 3-Methyl-2-oxobutanoate + L-Glutamate in the cytosol. Valine transaminase (EC 2.6.1.42, 2.6.1.6), encoded by YP_026247.1.
- 3-Methyl-2-oxobutanoate + L-Alanine ⇌ Pyruvate + L-Valine in the cytosol. Valine-pyruvate aminotransferase (EC 2.6.1.66), encoded by NP_418760.1 or YP_026231.1.
- 2-Oxobutanoate + H+ + Pyruvate → (S)-2-Aceto-2-hydroxybutanoate + CO2 in the cytosol. 2-aceto-2-hydroxybutanoate synthase (EC 2.2.1.6), encoded by NP_418217.1 or (NP_414620.1 and YP_025294.2) or (NP_418126.1 and NP_418127.1).
- (S)-2-Aceto-2-hydroxybutanoate + H+ + NADPH ⇌ (R)-2,3-Dihydroxy-3-methylpentanoate + NADP+ in the cytosol. Ketol-acid reductoisomerase (2-Acetolactate) (EC 1.1.1.86), encoded by NP_418222.1.
- (R)-2,3-Dihydroxy-3-methylpentanoate → (S)-3-Methyl-2-oxopentanoate + H2O in the cytosol. Dihydroxy-acid dehydratase (2,3-dihydroxy-3-methylpentanoate) (EC 4.2.1.9), encoded by YP_026248.1.
- 2-Oxoglutarate + L-Isoleucine ⇌ (S)-3-Methyl-2-oxopentanoate + L-Glutamate in the cytosol. Isoleucine transaminase (EC 2.6.1.42), encoded by YP_026247.1.
- 4-Methyl-2-oxopentanoate + L-Glutamate → 2-Oxoglutarate + L-Leucine in the cytosol. Leucine transaminase (irreversible) (EC 2.6.1.42, 2.6.1.6, 2.6.1.67), encoded by NP_418478.1 or YP_026247.1.
- H+ + 2 Pyruvate → (S)-2-Acetolactate + CO2 in the cytosol. Acetolactate synthase (EC 2.2.1.6), encoded by NP_418217.1 or (NP_414620.1 and YP_025294.2) or (NP_418126.1 and NP_418127.1).
- (R)-2,3-Dihydroxy-3-methylbutanoate + NADP+ ⇌ (S)-2-Acetolactate + H+ + NADPH in the cytosol. Ketol-acid reductoisomerase (2,3-dihydroxy-3-methylbutanoate) (EC 1.1.1.383, 1.1.1.86), encoded by NP_418222.1.
- 3-Carboxy-2-hydroxy-4-methylpentanoate + NAD+ → 3-Carboxy-4-methyl-2-oxopentanoate + H+ + NADH in the cytosol. 3-isopropylmalate dehydrogenase (EC 1.1.1.85), encoded by NP_414615.4 or NP_416314.1.
- 3-Carboxy-4-methyl-2-oxopentanoate + H+ → 4-Methyl-2-oxopentanoate + CO2 in the cytosol. 2-Oxo-4-methyl-3-carboxypentanoate decarboxylation (EC 1.1.1.85), encoded by NP_414615.4 (can also be spontaneous).
- 3-Carboxy-2-hydroxy-4-methylpentanoate ⇌ 2-Isopropylmaleate + H2O in the cytosol. 3-isopropylmalate dehydratase (EC 4.2.1.33), encoded by NP_414614.1 or (NP_414613.1 and NP_414614.1).
- L-Threonine → 2-Oxobutanoate + Ammonium in the cytosol. L-threonine deaminase (EC 4.3.1.19), encoded by NP_416328.1 or NP_417277.1 or NP_417587.1 or NP_418220.1.

Subsystem: Valine, leucine, and isoleucine metabolism